Steroid biosynthesis in Treponema pallidum subsp. pertenue
Subsystem of 168.12 (emmamglass/PATHGENN), a genome-scale metabolic model of Treponema pallidum subsp. pertenue. It holds 4 reactions and 1 gene.
The model file names no subsystems; reactions are grouped by the subsystem or pathway that their identifiers have in BiGG, VMH, KEGG or MetaCyc, so a group may be only a fragment of its pathway.
Identifiers like hhy:Halhy_6584 are KEGG genes, often of other species, which seem to stand in for this genome's matching genes.

1. 5alpha-cholest-7-en-3beta-ol, NAD(P)H:oxygen 5-oxidoreductase (rxn15679_c), EC 1.14.21.6
   Episterol + NADP ⇌ 5-Dehydroepisterol + NADPH + H+  (cytosol)
   Genes: hhy:Halhy_6584

2. R07491 (rxn33738_c), EC 1.14.21.6, 1.3.3.-
   Episterol ⇌ 2 H+ + 5-Dehydroepisterol  (cytosol)
   Genes: hhy:Halhy_6584

3. rxn07317 (rxn07317_c), EC 1.14.21.6
   delta7-Avenasterol ⇌ 5-Dehydroavenasterol + 2 H+  (cytosol)
   Genes: hhy:Halhy_6584

4. Delta7-Sterol-C5(6)-Desaturase (rxn35629_c), EC 1.14.21.6
   O2 + Lathosterol + NADPH + H+ → Provitamin D3 + 2 H2O + NADP  (cytosol)
   Genes: hhy:Halhy_6584